A KEGG organism pathway
Organism: Pseudomonas azotoformans (Prokaryotes > Bacteria > other Gammaproteobacteria > Pseudomonas) (part 1 of 2)
Genes are placed on KEGG's reference pathway by orthology. The organism may not use every step.

## Reaction sequence 1
1. L-Glutamate => L-Glutamyl-tRNA(Glu). tRNA(Glu) + L-Glutamate + ATP <=> L-Glutamyl-tRNA(Glu) + Diphosphate + AMP (R05578, EC 6.1.1.17). Catalysed by glutamyl-tRNA synthetase: AYR47_27605.
2. L-Glutamyl-tRNA(Glu) => (S)-4-Amino-5-oxopentanoate. L-Glutamyl-tRNA(Glu) + NADPH + H+ <=> (S)-4-Amino-5-oxopentanoate + tRNA(Glu) + NADP+ (R04109, EC 1.2.1.70). Catalysed by glutamyl-tRNA reductase: AYR47_10965.
3. (S)-4-Amino-5-oxopentanoate => 5-Aminolevulinate. 5-Aminolevulinate <=> (S)-4-Amino-5-oxopentanoate (R02272, EC 5.4.3.8). Catalysed by glutamate-1-semialdehyde 2,1-aminomutase: AYR47_03090, AYR47_03355.
4. 5-Aminolevulinate => Porphobilinogen. 2 5-Aminolevulinate <=> Porphobilinogen + 2 H2O (R00036, EC 4.2.1.24). Catalysed by porphobilinogen synthase: AYR47_05735, AYR47_17690.
5. Porphobilinogen => Hydroxymethylbilane. 4 Porphobilinogen + H2O <=> Hydroxymethylbilane + 4 Ammonia (R00084, EC 2.5.1.61). Catalysed by hydroxymethylbilane synthase: AYR47_05845.
6. Hydroxymethylbilane => Uroporphyrinogen III. Hydroxymethylbilane <=> Uroporphyrinogen III + H2O (R03165, EC 4.2.1.75). Catalysed by uroporphyrinogen-III synthase: AYR47_05840.
7. Uroporphyrinogen III => Coproporphyrinogen III. Uroporphyrinogen III <=> Coproporphyrinogen III + 4 CO2 (R03197, EC 4.1.1.37). Catalysed by uroporphyrinogen decarboxylase: hemE (AYR47_09265).
8. Coproporphyrinogen III => Protoporphyrinogen IX. Coproporphyrinogen III + Oxygen <=> Protoporphyrinogen IX + 2 CO2 + 2 H2O (R03220, EC 1.3.3.3). Catalysed by coproporphyrinogen III oxidase: AYR47_07185. Alternatively: Coproporphyrinogen III + 2 S-Adenosyl-L-methionine <=> Protoporphyrinogen IX + 2 CO2 + 2 L-Methionine + 2 5'-Deoxyadenosine (R06895, EC 1.3.98.3). Catalysed by oxygen-independent coproporphyrinogen III oxidase: AYR47_29555.
9. Protoporphyrinogen IX => Protoporphyrin. Protoporphyrinogen IX + 3 Acceptor <=> Protoporphyrin + 3 Reduced acceptor (R12605, EC 1.3.99.-). Catalysed by protoporphyrinogen IX oxidase: AYR47_03915.
10. Protoporphyrin => Heme. Protoporphyrin + Fe2+ <=> Heme + 2 H+ (R00310, EC 4.98.1.1). Catalysed by protoporphyrin/coproporphyrin ferrochelatase: AYR47_11060.

## Reaction sequence 2
1. GTP => 2,5-Diamino-6-(5-phospho-D-ribosylamino)pyrimidin-4(3H)-one. GTP + 4 H2O <=> Formate + 2,5-Diamino-6-(5-phospho-D-ribosylamino)pyrimidin-4(3H)-one + 2 Orthophosphate (R00425, EC 3.5.4.25). Catalysed by GTP cyclohydrolase II: AYR47_03465; 3,4-dihydroxy 2-butanone 4-phosphate synthase / GTP cyclohydrolase II: AYR47_03490.
2. 2,5-Diamino-6-(5-phospho-D-ribosylamino)pyrimidin-4(3H)-one => 5-Amino-6-(5'-phosphoribosylamino)uracil. 2,5-Diamino-6-(5-phospho-D-ribosylamino)pyrimidin-4(3H)-one + H2O <=> 5-Amino-6-(5'-phosphoribosylamino)uracil + Ammonia (R03459, EC 3.5.4.26). Catalysed by diaminohydroxyphosphoribosylaminopyrimidine deaminase / 5-amino-6-(5-phosphoribosylamino)uracil reductase: AYR47_03500.
3. 5-Amino-6-(5'-phosphoribosylamino)uracil => 5-Amino-6-(5'-phospho-D-ribitylamino)uracil. 5-Amino-6-(5'-phospho-D-ribitylamino)uracil + NADP+ <=> 5-Amino-6-(5'-phosphoribosylamino)uracil + NADPH + H+ (R03458, EC 1.1.1.193). Catalysed by diaminohydroxyphosphoribosylaminopyrimidine deaminase / 5-amino-6-(5-phosphoribosylamino)uracil reductase: AYR47_03500.
4. 5-Amino-6-(5'-phospho-D-ribitylamino)uracil => 5-Amino-6-(1-D-ribitylamino)uracil. 5-Amino-6-(5'-phospho-D-ribitylamino)uracil + H2O <=> 5-Amino-6-(1-D-ribitylamino)uracil + Orthophosphate (R07280, EC 3.1.3.104). Catalysed by FMN hydrolase / 5-amino-6-(5-phospho-D-ribitylamino)uracil phosphatase: AYR47_05915.
5. New starting compound: D-Ribulose 5-phosphate => L-3,4-Dihydroxybutan-2-one 4-phosphate. D-Ribulose 5-phosphate <=> L-3,4-Dihydroxybutan-2-one 4-phosphate + Formate (R07281, EC 4.1.99.12). Catalysed by 3,4-dihydroxy 2-butanone 4-phosphate synthase / GTP cyclohydrolase II: AYR47_03490.
6. 5-Amino-6-(1-D-ribitylamino)uracil + L-3,4-Dihydroxybutan-2-one 4-phosphate => 6,7-Dimethyl-8-(D-ribityl)lumazine. 5-Amino-6-(1-D-ribitylamino)uracil + L-3,4-Dihydroxybutan-2-one 4-phosphate <=> 6,7-Dimethyl-8-(D-ribityl)lumazine + 2 H2O + Orthophosphate (R04457, EC 2.5.1.78). Catalysed by 6,7-dimethyl-8-ribityllumazine synthase: ribH (AYR47_03485), AYR47_30550.
7. 6,7-Dimethyl-8-(D-ribityl)lumazine => Riboflavin. 2 6,7-Dimethyl-8-(D-ribityl)lumazine <=> Riboflavin + 5-Amino-6-(1-D-ribitylamino)uracil (R00066, EC 2.5.1.9). Catalysed by riboflavin synthase: AYR47_03495.
8. Riboflavin => FMN. ATP + Riboflavin <=> ADP + FMN (R00549, EC 2.7.1.26). Catalysed by riboflavin kinase / FMN adenylyltransferase: AYR47_11120.
9. FMN => FAD. ATP + FMN <=> Diphosphate + FAD (R00161, EC 2.7.7.2). Catalysed by riboflavin kinase / FMN adenylyltransferase: AYR47_11120.

## Reaction sequence 3
1. Chorismate <=> 4-Hydroxybenzoate. 4-Hydroxybenzoate + Pyruvate <=> Chorismate (R01302, EC 4.1.3.40). Catalysed by chorismate lyase: AYR47_06335.
2. 4-Hydroxybenzoate + all-trans-Polyprenyl diphosphate => 4-Hydroxy-3-polyprenylbenzoate. all-trans-Polyprenyl diphosphate + 4-Hydroxybenzoate <=> 4-Hydroxy-3-polyprenylbenzoate + Diphosphate (R05000, EC 2.5.1.39). Catalysed by 4-hydroxybenzoate polyprenyltransferase: ubiA (AYR47_06340).
3. 4-Hydroxy-3-polyprenylbenzoate => 2-Polyprenylphenol. 2-Polyprenylphenol + CO2 <=> 4-Hydroxy-3-polyprenylbenzoate (R04985, EC 4.1.1.98). Catalysed by 4-hydroxy-3-polyprenylbenzoate decarboxylase: AYR47_05665; flavin prenyltransferase: AYR47_03275.
4. 2-Polyprenylphenol => 2-Polyprenyl-6-hydroxyphenol. 2-Polyprenylphenol + NADPH + H+ + Oxygen <=> 2-Polyprenyl-6-hydroxyphenol + NADP+ + H2O (R08768, EC 1.14.13.240). Catalysed by 2-polyprenylphenol 6-hydroxylase: AYR47_05560.
5. 2-Polyprenyl-6-hydroxyphenol => 2-Polyprenyl-6-methoxyphenol. 2-Polyprenyl-6-hydroxyphenol + S-Adenosyl-L-methionine <=> 2-Polyprenyl-6-methoxyphenol + S-Adenosyl-L-homocysteine (R08769, EC 2.1.1.222). Catalysed by 2-polyprenyl-6-hydroxyphenyl methylase / 3-demethylubiquinone-9 3-methyltransferase: AYR47_15350.
6. 2-Polyprenyl-6-methoxyphenol => 2-Methoxy-6-all-trans-polyprenyl-1,4-benzoquinol. 2-Polyprenyl-6-methoxyphenol + Oxygen <=> 2-Methoxy-6-all-trans-polyprenyl-1,4-benzoquinol + H2O (R12658, EC 1.14.13.-). Catalysed by 2-octaprenyl-6-methoxyphenol hydroxylase: AYR47_05570.
7. 2-Methoxy-6-all-trans-polyprenyl-1,4-benzoquinol => 5-Methoxy-2-methyl-3-(all-trans-polyprenyl)benzene-1,4-diol. S-Adenosyl-L-methionine + 2-Methoxy-6-all-trans-polyprenyl-1,4-benzoquinol <=> S-Adenosyl-L-homocysteine + 5-Methoxy-2-methyl-3-(all-trans-polyprenyl)benzene-1,4-diol (R09737, EC 2.1.1.201). Catalysed by demethylmenaquinone methyltransferase / 2-methoxy-6-polyprenyl-1,4-benzoquinol methylase: ubiE (AYR47_09090).
8. 5-Methoxy-2-methyl-3-(all-trans-polyprenyl)benzene-1,4-diol => 3-Demethylubiquinol. 5-Methoxy-2-methyl-3-(all-trans-polyprenyl)benzene-1,4-diol + Reduced acceptor + Oxygen <=> 3-Demethylubiquinol + Acceptor + H2O (R12067, EC 1.14.99.60). Catalysed by 3-demethoxyubiquinol 3-hydroxylase: AYR47_03940.
9. 3-Demethylubiquinol => Ubiquinol. S-Adenosyl-L-methionine + 3-Demethylubiquinol <=> S-Adenosyl-L-homocysteine + Ubiquinol (R12657, EC 2.1.1.64). Catalysed by 2-polyprenyl-6-hydroxyphenyl methylase / 3-demethylubiquinone-9 3-methyltransferase: AYR47_15350.

## Reaction sequence 4
1. L-Glutamyl-tRNA(Glu) => (S)-4-Amino-5-oxopentanoate. Reaction R04109 (AYR47_10965), as in step 2 of reaction sequence 1.
2. (S)-4-Amino-5-oxopentanoate => 5-Aminolevulinate. Reaction R02272 (AYR47_03090, AYR47_03355), as in step 3 of reaction sequence 1.
3. 5-Aminolevulinate => Porphobilinogen. Reaction R00036 (AYR47_05735, AYR47_17690), as in step 4 of reaction sequence 1.
4. Porphobilinogen => Hydroxymethylbilane. Reaction R00084 (AYR47_05845), as in step 5 of reaction sequence 1.
5. Hydroxymethylbilane => Uroporphyrinogen III. Reaction R03165 (AYR47_05840), as in step 6 of reaction sequence 1.
6. Uroporphyrinogen III => Precorrin 2. 2 S-Adenosyl-L-methionine + Uroporphyrinogen III <=> 2 S-Adenosyl-L-homocysteine + Precorrin 2 (R03194, EC 2.1.1.107). Catalysed by uroporphyrin-III C-methyltransferase / precorrin-2 dehydrogenase / sirohydrochlorin ferrochelatase: AYR47_25505; uroporphyrin-III C-methyltransferase: AYR47_29845; uroporphyrin-III C-methyltransferase: AYR47_05835.
7. Precorrin 2 => Sirohydrochlorin. Precorrin 2 + NAD+ <=> Sirohydrochlorin + NADH + H+ (R03947, EC 1.3.1.76). Catalysed by uroporphyrin-III C-methyltransferase / precorrin-2 dehydrogenase / sirohydrochlorin ferrochelatase: AYR47_25505.
8. Sirohydrochlorin => Siroheme. Siroheme + 2 H+ <=> Fe2+ + Sirohydrochlorin (R02864, EC 4.99.1.4). Catalysed by uroporphyrin-III C-methyltransferase / precorrin-2 dehydrogenase / sirohydrochlorin ferrochelatase: AYR47_25505.

## Reaction sequence 5 (genes listed for only part of it)
1. GTP => Formamidopyrimidine nucleoside triphosphate. GTP + H2O <=> Formamidopyrimidine nucleoside triphosphate (R00428, EC 3.5.4.16). Catalysed by GTP cyclohydrolase IA: AYR47_01660, AYR47_28430; GTP cyclohydrolase IB: AYR47_06615.
2. Formamidopyrimidine nucleoside triphosphate => 2,5-Diaminopyrimidine nucleoside triphosphate. Formamidopyrimidine nucleoside triphosphate + H2O <=> 2,5-Diaminopyrimidine nucleoside triphosphate + Formate (R05046, EC 3.5.4.16). Catalysed by GTP cyclohydrolase IA: AYR47_01660, AYR47_28430; GTP cyclohydrolase IB: AYR47_06615.
3. 2,5-Diaminopyrimidine nucleoside triphosphate <=> 2,5-Diamino-6-(5'-triphosphoryl-3',4'-trihydroxy-2'-oxopentyl)-amino-4-oxopyrimidine (R05048, EC 3.5.4.16). Catalysed by GTP cyclohydrolase IA: AYR47_01660, AYR47_28430; GTP cyclohydrolase IB: AYR47_06615.
4. 2,5-Diamino-6-(5'-triphosphoryl-3',4'-trihydroxy-2'-oxopentyl)-amino-4-oxopyrimidine => 7,8-Dihydroneopterin 3'-triphosphate. 7,8-Dihydroneopterin 3'-triphosphate + H2O <=> 2,5-Diamino-6-(5'-triphosphoryl-3',4'-trihydroxy-2'-oxopentyl)-amino-4-oxopyrimidine (R04639, EC 3.5.4.16). Catalysed by GTP cyclohydrolase IA: AYR47_01660, AYR47_28430; GTP cyclohydrolase IB: AYR47_06615.
5. 7,8-Dihydroneopterin 3'-triphosphate => Dihydroneopterin phosphate. Reaction R04638. No gene is listed for this step.
6. Dihydroneopterin phosphate => 7,8-Dihydroneopterin. Reaction R04621. No gene is listed for this step.
* Alternative to steps 5-6: 7,8-Dihydroneopterin 3'-triphosphate => 7,8-Dihydroneopterin. 7,8-Dihydroneopterin 3'-triphosphate + 3 H2O <=> 7,8-Dihydroneopterin + 3 Orthophosphate (R04620, EC 3.1.3.1). Catalysed by alkaline phosphatase D: AYR47_11355, AYR47_16550.
7. 7,8-Dihydroneopterin => 6-(Hydroxymethyl)-7,8-dihydropterin. 7,8-Dihydroneopterin <=> Glycolaldehyde + 6-(Hydroxymethyl)-7,8-dihydropterin (R03504, EC 4.1.2.25). Catalysed by 7,8-dihydroneopterin aldolase/epimerase/oxygenase: AYR47_04115.
8. 6-(Hydroxymethyl)-7,8-dihydropterin => 6-Hydroxymethyl-7,8-dihydropterin diphosphate. ATP + 6-(Hydroxymethyl)-7,8-dihydropterin <=> AMP + 6-Hydroxymethyl-7,8-dihydropterin diphosphate (R03503, EC 2.7.6.3). Catalysed by 2-amino-4-hydroxy-6-hydroxymethyldihydropteridine diphosphokinase: AYR47_02095, AYR47_04110.
9. From the product of step 7: 6-(Hydroxymethyl)-7,8-dihydropterin => Dihydropteroate. 6-(Hydroxymethyl)-7,8-dihydropterin + 4-Aminobenzoate <=> Dihydropteroate + H2O (R03066, EC 2.5.1.15). Catalysed by dihydropteroate synthase: folP (AYR47_02200).
10. From the product of step 8: 6-Hydroxymethyl-7,8-dihydropterin diphosphate => Dihydropteroate. 6-Hydroxymethyl-7,8-dihydropterin diphosphate + 4-Aminobenzoate <=> Diphosphate + Dihydropteroate (R03067, EC 2.5.1.15). Catalysed by dihydropteroate synthase: folP.
11. Dihydropteroate => Dihydrofolate. ATP + Dihydropteroate + L-Glutamate <=> ADP + Orthophosphate + Dihydrofolate (R02237, EC 6.3.2.12, 6.3.2.17). Catalysed by dihydrofolate synthase / folylpolyglutamate synthase: AYR47_27485.
12. Dihydrofolate <=> Tetrahydrofolate. Tetrahydrofolate + NAD+ <=> Dihydrofolate + NADH + H+ (R00936, EC 1.5.1.3). Catalysed by dihydrofolate reductase: AYR47_05195. Alternatively: Tetrahydrofolate + NADP+ <=> Dihydrofolate + NADPH + H+ (R00939, EC 1.5.1.3). Catalysed by dihydrofolate reductase: AYR47_05195.

## Reaction sequence 6
1. D-Erythrose 4-phosphate <=> 4-Phospho-D-erythronate. D-Erythrose 4-phosphate + NAD+ + H2O <=> 4-Phospho-D-erythronate + NADH + H+ (R01825, EC 1.2.1.72). Catalysed by D-erythrose 4-phosphate dehydrogenase: gapA (AYR47_04700).
2. 4-Phospho-D-erythronate <=> 2-Oxo-3-hydroxy-4-phosphobutanoate. 4-Phospho-D-erythronate + NAD+ <=> 2-Oxo-3-hydroxy-4-phosphobutanoate + NADH + H+ (R04210, EC 1.1.1.290). Catalysed by erythronate-4-phosphate dehydrogenase: AYR47_14995.
3. 2-Oxo-3-hydroxy-4-phosphobutanoate <=> O-Phospho-4-hydroxy-L-threonine. O-Phospho-4-hydroxy-L-threonine + 2-Oxoglutarate <=> 2-Oxo-3-hydroxy-4-phosphobutanoate + L-Glutamate (R05085, EC 2.6.1.52). Catalysed by phosphoserine aminotransferase: AYR47_15370.
4. O-Phospho-4-hydroxy-L-threonine => 2-Amino-3-oxo-4-phosphonooxybutyrate. O-Phospho-4-hydroxy-L-threonine + NAD+ <=> 2-Amino-3-oxo-4-phosphonooxybutyrate + NADH + H+ (R05681, EC 1.1.1.262). Catalysed by 4-hydroxythreonine-4-phosphate dehydrogenase: AYR47_04065.
5. 2-Amino-3-oxo-4-phosphonooxybutyrate => 3-Amino-2-oxopropyl phosphate. 2-Amino-3-oxo-4-phosphonooxybutyrate <=> 3-Amino-2-oxopropyl phosphate + CO2 (R07406, EC 1.1.1.262). Catalysed by 4-hydroxythreonine-4-phosphate dehydrogenase: AYR47_04065.
6. 3-Amino-2-oxopropyl phosphate => Pyridoxine phosphate. 3-Amino-2-oxopropyl phosphate + 1-Deoxy-D-xylulose 5-phosphate <=> Pyridoxine phosphate + Orthophosphate + 2 H2O (R05838, EC 2.6.99.2). Catalysed by pyridoxine 5-phosphate synthase: AYR47_12610.
7. Pyridoxine phosphate => Pyridoxal phosphate. Pyridoxine phosphate + Oxygen <=> Hydrogen peroxide + Pyridoxal phosphate (R00278, EC 1.4.3.5). Catalysed by pyridoxamine 5'-phosphate oxidase: AYR47_13895.

## Reaction sequence 7
1. UMP <=> UDP. ATP + UMP <=> ADP + UDP (R00158, EC 2.7.4.22). Catalysed by uridylate kinase: AYR47_13565.
2. UDP <=> UTP. ATP + UDP <=> ADP + UTP (R00156, EC 2.7.4.6). Catalysed by nucleoside-diphosphate kinase: AYR47_01220.
3. UTP => CTP. ATP + UTP + Ammonia <=> ADP + Orthophosphate + CTP (R00571, EC 6.3.4.2). Catalysed by CTP synthase: pyrG (AYR47_13645). Alternatively: ATP + UTP + L-Glutamine + H2O <=> ADP + Orthophosphate + CTP + L-Glutamate (R00573, EC 6.3.4.2). Catalysed by CTP synthase: pyrG.
4. CTP <=> CDP. ATP + CDP <=> ADP + CTP (R00570, EC 2.7.4.6). Catalysed by nucleoside-diphosphate kinase: AYR47_01220.

## Reaction sequence 8
1. Pantothenate => D-4'-Phosphopantothenate. ATP + Pantothenate <=> ADP + D-4'-Phosphopantothenate (R03018, EC 2.7.1.33). Catalysed by type III pantothenate kinase: AYR47_03850.
2. D-4'-Phosphopantothenate => (R)-4'-Phosphopantothenoyl-L-cysteine. CTP + D-4'-Phosphopantothenate + L-Cysteine <=> CMP + Diphosphate + (R)-4'-Phosphopantothenoyl-L-cysteine (R04231, EC 6.3.2.5). Catalysed by phosphopantothenoylcysteine decarboxylase / phosphopantothenate---cysteine ligase: AYR47_06070.
3. (R)-4'-Phosphopantothenoyl-L-cysteine => Pantetheine 4'-phosphate. (R)-4'-Phosphopantothenoyl-L-cysteine <=> Pantetheine 4'-phosphate + CO2 (R03269, EC 4.1.1.36). Catalysed by phosphopantothenoylcysteine decarboxylase / phosphopantothenate---cysteine ligase: AYR47_06070.
4. Pantetheine 4'-phosphate => Dephospho-CoA. ATP + Pantetheine 4'-phosphate <=> Diphosphate + Dephospho-CoA (R03035, EC 2.7.7.3). Catalysed by pantetheine-phosphate adenylyltransferase: AYR47_05120.
5. Dephospho-CoA => CoA. ATP + Dephospho-CoA <=> ADP + CoA (R00130, EC 2.7.1.24). Catalysed by dephospho-CoA kinase: AYR47_11265.

## Reaction sequence 9
1. Pimeloyl-[acyl-carrier protein] => 8-Amino-7-oxononanoate. Pimeloyl-[acyl-carrier protein] + L-Alanine <=> 8-Amino-7-oxononanoate + Acyl-carrier protein + CO2 (R10124, EC 2.3.1.47). Catalysed by 8-amino-7-oxononanoate synthase: AYR47_04255.
2. New starting compound: Pimeloyl-CoA => 8-Amino-7-oxononanoate. Pimeloyl-CoA + L-Alanine <=> 8-Amino-7-oxononanoate + CoA + CO2 (R03210, EC 2.3.1.47). Catalysed by 8-amino-7-oxononanoate synthase: AYR47_04255.
3. 8-Amino-7-oxononanoate => 7,8-Diaminononanoate. S-Adenosyl-L-methionine + 8-Amino-7-oxononanoate <=> S-Adenosyl-4-methylthio-2-oxobutanoate + 7,8-Diaminononanoate (R03231, EC 2.6.1.62). Catalysed by adenosylmethionine---8-amino-7-oxononanoate aminotransferase: AYR47_04805.
4. 7,8-Diaminononanoate => Dethiobiotin. ATP + 7,8-Diaminononanoate + CO2 <=> ADP + Orthophosphate + Dethiobiotin (R03182, EC 6.3.3.3). Catalysed by dethiobiotin synthetase: AYR47_04240.
5. Dethiobiotin => Biotin. Dethiobiotin + Sulfur donor + 2 S-Adenosyl-L-methionine + 2 e- + 2 H+ <=> Biotin + 2 L-Methionine + 2 5'-Deoxyadenosine (R01078, EC 2.8.1.6). Catalysed by biotin synthase: AYR47_04260.

## Reaction sequence 10
1. GTP => (8S)-3',8-Cyclo-7,8-dihydroguanosine 5'-triphosphate. GTP + S-Adenosyl-L-methionine + Reduced acceptor <=> (8S)-3',8-Cyclo-7,8-dihydroguanosine 5'-triphosphate + 5'-Deoxyadenosine + L-Methionine + Acceptor (R09394, EC 4.1.99.22). Catalysed by GTP 3',8-cyclase: AYR47_30280.
2. (8S)-3',8-Cyclo-7,8-dihydroguanosine 5'-triphosphate => Precursor Z. (8S)-3',8-Cyclo-7,8-dihydroguanosine 5'-triphosphate + H2O <=> Precursor Z + Diphosphate (R11372, EC 4.6.1.17). Catalysed by cyclic pyranopterin monophosphate synthase: moaC (AYR47_12250).
3. Precursor Z => Molybdopterin. Precursor Z + 2 Thiocarboxy-[sulfur-carrier protein] <=> Molybdopterin + 2 Sulfur-carrier protein (R09395, EC 2.8.1.12). Catalysed by molybdopterin synthase catalytic subunit: AYR47_12260.
4. Molybdopterin => Adenylated molybdopterin. ATP + Molybdopterin <=> Diphosphate + Adenylated molybdopterin (R09726, EC 2.7.7.75). Catalysed by molybdopterin adenylyltransferase: AYR47_15940.
5. Adenylated molybdopterin => Molybdoenzyme molybdenum cofactor. Adenylated molybdopterin + Molybdate <=> Molybdoenzyme molybdenum cofactor + AMP + H2O (R09735, EC 2.10.1.1). Catalysed by molybdopterin molybdotransferase: AYR47_15945.

## Reaction sequence 11
1. IMP => N6-(1,2-Dicarboxyethyl)-AMP. GTP + IMP + L-Aspartate <=> GDP + Orthophosphate + N6-(1,2-Dicarboxyethyl)-AMP (R01135, EC 6.3.4.4). Catalysed by adenylosuccinate synthase: AYR47_09815.
2. N6-(1,2-Dicarboxyethyl)-AMP => AMP. N6-(1,2-Dicarboxyethyl)-AMP <=> Fumarate + AMP (R01083, EC 4.3.2.2). Catalysed by adenylosuccinate lyase: AYR47_25595.
3. AMP => ADP. ATP + AMP <=> 2 ADP (R00127, EC 2.7.4.3). Catalysed by adenylate kinase: AYR47_13410.
4. ADP => ATP. ATP + NDP <=> ADP + Nucleoside triphosphate (R00331, EC 2.7.4.6). Catalysed by nucleoside-diphosphate kinase: AYR47_01220.

## Reaction sequence 12
1. Octanoyl-[acp] => [Lipoyl-carrier protein E2]-N6-octanoyl-L-lysine. Octanoyl-[acp] + Lipoyl-carrier protein E2 <=> [Lipoyl-carrier protein E2]-N6-octanoyl-L-lysine + Acyl-carrier protein (R12427, EC 2.3.1.181). Catalysed by lipoyl(octanoyl) transferase: AYR47_03175.
2. [Lipoyl-carrier protein E2]-N6-octanoyl-L-lysine => Enzyme N6-(dihydrolipoyl)lysine. [Lipoyl-carrier protein E2]-N6-octanoyl-L-lysine + [Fe-S] cluster scaffold protein carrying a [4Fe-4S]2+ cluster + 2 S-Adenosyl-L-methionine + 2 Reduced [2Fe-2S] ferredoxin + 8 H+ <=> Enzyme N6-(dihydrolipoyl)lysine + [Fe-S] cluster scaffold protein + 2 Hydrogen sulfide + 4 Fe2+ + 2 L-Methionine + 2 5'-Deoxyadenosine + 2 Oxidized [2Fe-2S] ferredoxin (R12423, EC 2.8.1.8). Catalysed by lipoyl synthase: AYR47_03170.
3. From the substrate of step 1: Octanoyl-[acp] => [Glycine cleavage system H]-N6-octanoyl-L-lysine. Octanoyl-[acp] + Glycine cleavage system H <=> [Glycine cleavage system H]-N6-octanoyl-L-lysine + Acyl-carrier protein (R12428, EC 2.3.1.181). Catalysed by lipoyl(octanoyl) transferase: AYR47_03175.
4. [Glycine cleavage system H]-N6-octanoyl-L-lysine => Dihydrolipoylprotein. [Glycine cleavage system H]-N6-octanoyl-L-lysine + [Fe-S] cluster scaffold protein carrying a [4Fe-4S]2+ cluster + 2 S-Adenosyl-L-methionine + 2 Reduced [2Fe-2S] ferredoxin + 8 H+ <=> Dihydrolipoylprotein + [Fe-S] cluster scaffold protein + 2 Hydrogen sulfide + 4 Fe2+ + 2 L-Methionine + 2 5'-Deoxyadenosine + 2 Oxidized [2Fe-2S] ferredoxin (R12424, EC 2.8.1.8). Catalysed by lipoyl synthase: AYR47_03170.

## Reaction sequence 13
1. L-Glutamate => gamma-L-Glutamyl-L-cysteine. ATP + L-Glutamate + L-Cysteine <=> ADP + Orthophosphate + gamma-L-Glutamyl-L-cysteine (R00894, EC 6.3.2.2). Catalysed by glutamate---cysteine ligase: AYR47_08350.
2. gamma-L-Glutamyl-L-cysteine => Glutathione. ATP + gamma-L-Glutamyl-L-cysteine + Glycine <=> ADP + Orthophosphate + Glutathione (R00497, EC 6.3.2.3). Catalysed by glutathione synthase: AYR47_04935.

## Reaction sequence 14
1. Uroporphyrinogen III => Precorrin 2. Reaction R03194 (AYR47_25505, AYR47_29845, AYR47_05835), as in step 6 of reaction sequence 4.
2. Precorrin 2 => Precorrin 3A. S-Adenosyl-L-methionine + Precorrin 2 <=> S-Adenosyl-L-homocysteine + Precorrin 3A + H+ (R03948, EC 2.1.1.130). Catalysed by precorrin-2/cobalt-factor-2 C20-methyltransferase: AYR47_10215.
3. Precorrin 3A => Precorrin 3B. Precorrin 3A + Oxygen + NADH + H+ <=> Precorrin 3B + NAD+ + H2O (R05217, EC 1.14.13.83). Catalysed by precorrin-3B synthase: AYR47_10205.
4. Precorrin 3B => Precorrin 4. S-Adenosyl-L-methionine + Precorrin 3B <=> S-Adenosyl-L-homocysteine + Precorrin 4 (R05180, EC 2.1.1.131). Catalysed by cobalt-precorrin 5A hydrolase / cobalt-factor III methyltransferase / precorrin-3B C17-methyltransferase: AYR47_10220.
5. Precorrin 4 => Precorrin 5. S-Adenosyl-L-methionine + Precorrin 4 <=> S-Adenosyl-L-homocysteine + Precorrin 5 (R05181, EC 2.1.1.133). Catalysed by precorrin-4/cobalt-precorrin-4 C11-methyltransferase: AYR47_20165.
6. Precorrin 5 => Precorrin 6X. Precorrin 6X + Acetate + S-Adenosyl-L-homocysteine <=> Precorrin 5 + S-Adenosyl-L-methionine + H2O (R05219, EC 2.1.1.152). Catalysed by precorrin-6A synthase: AYR47_18930.
7. Precorrin 6X => Precorrin 6Y. Precorrin 6Y + NADP+ <=> Precorrin 6X + NADPH + H+ (R05150, EC 1.3.1.54). Catalysed by precorrin-6A/cobalt-precorrin-6A reductase: AYR47_10195.
8. Precorrin 6Y => Precorrin 8X. 2 S-Adenosyl-L-methionine + Precorrin 6Y <=> 2 S-Adenosyl-L-homocysteine + Precorrin 8X + CO2 (R05149, EC 2.1.1.132). Catalysed by precorrin-6B C5,15-methyltransferase / cobalt-precorrin-6B C5,C15-methyltransferase: AYR47_10200.
9. Precorrin 8X <=> Hydrogenobyrinate (R05177, EC 5.4.99.61). Catalysed by precorrin-8X/cobalt-precorrin-8 methylmutase: AYR47_10210.
10. Hydrogenobyrinate => Hydrogenobyrinate a,c diamide. Hydrogenobyrinate + 2 L-Glutamine + 2 ATP + 2 H2O <=> Hydrogenobyrinate a,c diamide + 2 Orthophosphate + 2 L-Glutamate + 2 ADP (R05224, EC 6.3.5.9). Catalysed by cobyrinic acid a,c-diamide synthase: AYR47_29145.
11. Hydrogenobyrinate a,c diamide => Cob(II)yrinate a,c diamide. Hydrogenobyrinate a,c diamide + Cobalt ion + ATP + H2O <=> Cob(II)yrinate a,c diamide + Orthophosphate + ADP + H+ (R05227, EC 6.6.1.2). Catalysed by cobaltochelatase CobN: AYR47_20190.

## Reaction sequence 15
1. Uroporphyrinogen III => Precorrin 2. Reaction R03194 (AYR47_25505, AYR47_29845, AYR47_05835), as in step 6 of reaction sequence 4.
2. Precorrin 2 => Sirohydrochlorin. Reaction R03947 (AYR47_25505), as in step 7 of reaction sequence 4.

The pathway described above: Biosynthesis of cofactors - Pseudomonas azotoformans
KEGG pathway pazo01240
Class: Pathway map
